Cardiolipin Biosynthesis CL(16:0/18:4(6Z,9Z,12Z,15Z)/22:5(7Z,10Z,13Z,16Z,19Z)/18:1(9Z)) (SMP0281135)

Organism: Mus musculus
Category: Metabolite Pathway / Metabolic
Propagated by homology from SMP0206792

Description
Cardiolipin (CL) is an important component of the inner mitochondrial membrane where it constitutes about 20% of the total lipid composition. It is essential for the optimal function of numerous enzymes that are involved in mitochondrial energy metabolism (Wikipedia). Cardiolipin biosynthesis occurs mainly in the mitochondria, but there also exists an alternative synthesis route for CDP-diacylglycerol that takes place in the endoplasmic reticulum. This second route may supplement this pathway. All membrane-localized enzymes are coloured dark green in the image. First, dihydroxyacetone phosphate (or glycerone phosphate) from glycolysis is used by the cytosolic enzyme glycerol-3-phosphate dehydrogenase [NAD(+)] to synthesize sn-glycerol 3-phosphate. Second, the mitochondrial outer membrane enzyme glycerol-3-phosphate acyltransferase esterifies an acyl-group to the sn-1 position of sn-glycerol 3-phosphate to form 1-acyl-sn-glycerol 3-phosphate (lysophosphatidic acid or LPA). Third, the enzyme 1-acyl-sn-glycerol-3-phosphate acyltransferase converts LPA into phosphatidic acid (PA or 1,2-diacyl-sn-glycerol 3-phosphate) by esterifying an acyl-group to the sn-2 position of the glycerol backbone. PA is then transferred to the inner mitochondrial membrane to continue cardiolipin synthesis. Fourth, magnesium-dependent phosphatidate cytidylyltransferase catalyzes the conversion of PA into CDP-diacylglycerol. Fifth, CDP-diacylglycerol--glycerol-3-phosphate 3-phosphatidyltransferase synthesizes phosphatidylglycerophosphate (PGP). Sixth, phosphatidylglycerophosphatase and protein-tyrosine phosphatase dephosphorylates PGP to form phosphatidylglycerol (PG). Last, cardiolipin synthase catalyzes the synthesis of cardiolipin by transferring a phosphatidyl group from a second CDP-diacylglycerol to PG. It requires a divalent metal cation cofactor.